One subsystem of SRR9220099.asm1 (Gibbons-Lab/2021_microbiome_course_data), a genome-scale metabolic model of an organism or community that the file does not name: 18 reactions and 19 genes.
The model file names no subsystems; reactions are grouped by the subsystem or pathway that their identifiers have in BiGG, VMH, KEGG or MetaCyc, so a group may be only a fragment of its pathway.

reaction | equation | compartment | EC | gene rule | PMID
Tetrahydrodipicolinate acetyltransferase | Acetyl-CoA + H2O + 2,3,4,5-Tetrahydrodipicolinate ⇌ N Acetyl L 2 amino 6 oxopimelate + CoA | cytosol | 2.3.1.-, 2.3.1.89 | k141_62_39 | -
Acetyl L L diaminopimelate aminotransferase | N Acetyl L 2 amino 6 oxopimelate + L-Glutamate → N6 Acetyl LL 2 6 diaminopimelate + 2-Oxoglutarate | cytosol | - | k141_123_20 | -
N6 acetyl LL 2 6 diaminoheptanedioate amidohydrolase | N6 Acetyl LL 2 6 diaminopimelate + H2O ⇌ LL-2,6-Diaminoheptanedioate + Acetate | cytosol | - | k141_173_9 | -
Histidinol phosphate transaminase | L-Glutamate + 3-(Imidazol-4-yl)-2-oxopropyl phosphate ⇌ 2-Oxoglutarate + L-Histidinol phosphate | cytosol | 2.6.1.9 | k141_177_10 | -
Ornithine transaminase | 2-Oxoglutarate + L Ornithine → L-Glutamate 5-semialdehyde + L-Glutamate | cytosol | 2.6.1.13 | k141_113_5 | -
Gamma glutamyltransferase | Reduced glutathione + H2O ⇌ Cys Gly + L-Glutamate | extracellular space | 3.4.19.13 | k141_226_37 | -
3 hydroxyisobutyrate dehydrogenase | 3-Hydroxy-2-methylpropanoate + NAD+ → 2-Methyl-3-oxopropanoate + H+ + NADH | cytosol | - | k141_22_12 or k141_99_88 | -
Imidazole glycerol 3 phosphate synthase | L-Glutamine + 5-[(5-phospho-1-deoxyribulos-1-ylamino)methylideneamino]-1-(5-phosphoribosyl)imidazole-4-carboxamide → 5-Amino-1-(5-Phospho-D-ribosyl)imidazole-4-carboxamide + D-erythro-1-(Imidazol-4-yl)glycerol 3-phosphate + L-Glutamate + H+ | cytosol | 2.4.2.-, 4.1.3.- | k141_177_6 or (k141_177_6 and k141_177_8) | -
Imidazoleglycerol phosphate dehydratase | D-erythro-1-(Imidazol-4-yl)glycerol 3-phosphate → H2O + 3-(Imidazol-4-yl)-2-oxopropyl phosphate | cytosol | 4.2.1.19 | k141_177_9 | -
L methionine S oxide reductase  trdrd | L Methionine S oxide + Reduced thioredoxin → H2O + L-Methionine + Oxidized thioredoxin | cytosol | 1.8.4.13, 1.8.4.14 | k141_98_48 | -
L methionine R oxide  H2O2 | Hydrogen peroxide + L-Methionine → H2O + L methionine R oxide | cytosol | - | k141_175_19 | -
L methionine R oxide reductase  trdrd | L methionine R oxide + Reduced thioredoxin → H2O + L-Methionine + Oxidized thioredoxin | cytosol | - | k141_175_19 | -
Methylmalonate semialdehyde dehydrogenase  acylating | CoA + S Methylmalonate semialdehyde + NAD+ → CO2 + NADH + Propanoyl-CoA | cytosol | - | k141_27_60 | -
Ornithine carbamoyltransferase | Carbamoyl phosphate + L Ornithine ⇌ L-Citrulline + H+ + Phosphate | cytosol | 2.1.3.3 | k141_98_20 or k141_98_26 | -
Phosphoribosyl AMP cyclohydrolase | H2O + 1-(5-Phosphoribosyl)-AMP → 1-(5-Phosphoribosyl)-5-[(5-phosphoribosylamino)methylideneamino]imidazole-4-carboxamide | cytosol | 3.5.4.19 | k141_177_5 | -
O succinylhomoserine lyase  methanethiol | Methanethiol + O-Succinyl-L-homoserine → H+ + L-Methionine + Succinate | cytosol | 4.2.99.9 | k141_99_29 | -
Tryptophanase  L cysteine | L-Cysteine + H2O → Hydrogen sulfide + Ammonium + Pyruvate | cytosol | 4.4.1.1, 4.4.1.28, 4.4.1.8 | k141_99_29 | -
2 keto 4 methylthiobutyrate transamination | 2-keto-4-methylthiobutyrate + L-Aspartate → L-Methionine + Oxaloacetate | cytosol | - | k141_176_14 | -

Subsystem: Amino acids and related molecules